Pentose and glucuronate interconversions in Streptococcus agalactiae LMG 15084
Subsystem of AGORA2 Streptococcus agalactiae LMG 15084, a genome-scale metabolic model of Streptococcus agalactiae LMG 15084, version 2.01. It holds 18 reactions and 23 genes.

1. D-Arabinonate hydro-lyase
   D-Arabinonate ⇌ 2-Dehydro-3-deoxy-D-xylonate + H2O  (cytosol)
   Genes: WP_017646510.1

2. L-arabinitol:NADP oxidoreductase, EC 1.1.1.21
   L-arabinitol + NADP+ ⇌ L-arabinose + H+ + NADPH  (cytosol)
   Genes: SAG0083_RS111760
   MetaNetX MNXR757

3. L-arabinose isomerase, EC 5.3.1.4
   L-arabinose ⇌ L-Ribulose  (cytosol)
   Genes: WP_001294263.1 or SAG0083_RS112310 or SAG0083_RS112480
   MetaNetX MNXR5440

4. 2-deoxy-D-gluconate 3-dehydrogenase
   2-Deoxy-D-gluconate + NAD+ ⇌ 3-Dehydro-2-deoxy-D-gluconate + H+ + NADH  (cytosol)
   Genes: SAG0083_RS118970

5. D-Gluconate:NAD+ 5-oxidoreductase
   D-gluconate + NAD+ ⇌ 5-Dehydro-D-gluconate + H+ + NADH  (cytosol)
   Genes: WP_000139169.1

6. ATP:D-galacturonate 1-phosphotransferase
   ATP + D-Galacturonate ⇌ ADP + D-Galacturonate 1-phosphate  (cytosol)
   Genes: udk

7. glucuronate isomerase (D-glucuronate), EC 5.3.1.12
   D-glucuronate ⇌ D-Fructuronate  (cytosol)
   Genes: SAG0083_RS117750 or WP_000885296.1
   MetaNetX MNXR2849

8. Mannonate oxidoreductase, EC 1.1.1.57
   D-Mannonate + NAD+ ⇌ D-Fructuronate + H+ + NADH  (cytosol)
   Genes: SAG0083_RS117760
   MetaNetX MNXR3421

9. glucuronate isomerase (D-galacturonate), EC 5.3.1.12
   D-Galacturonate ⇌ D-Tagaturonate  (cytosol)
   Genes: SAG0083_RS117750 or WP_000885296.1
   MetaNetX MNXR84894

10. D-mannonate hydrolyase, EC 4.2.1.8
   D-Mannonate → 2-Dehydro-3-deoxy-D-gluconate + H2O  (cytosol)
   Genes: WP_000426045.1 or SAG0083_RS117755
   MetaNetX MNXR3617

11. 2-dehydro-3-deoxygluconokinase, EC 2.7.1.178, 2.7.1.45
   2-Dehydro-3-deoxy-D-gluconate + ATP → 2-Dehydro-3-deoxy-D-gluconate 6-phosphate + ADP + H+  (cytosol)
   Genes: (SAG0083_RS117730 or SAG0083_RS118980) or SAG0083_RS118420

12. 2-deoxy-D-gluconate 3-dehydrogenase
   2-Dehydro-3-deoxy-D-gluconate + NAD+ ⇌ 2,5-Diketo-3-deoxy-D-gluconate + H+ + NADH  (cytosol)
   Genes: SAG0083_RS118970

13. L-ribulose-5-phosphate 3-epimerase, EC 5.1.3.22, 5.-.-.-
   L-Ribulose 5-phosphate ⇌ L-Xylulose 5-phosphate  (cytosol)
   Genes: 1105274.3.1654_38.peg
   MetaNetX MNXR5347

14. L-ribulose-phosphate 4-epimerase, EC 5.1.3.4
   L-Ribulose 5-phosphate ⇌ D-xylulose 5-phosphate(2-)  (cytosol)
   Genes: WP_001129982.1 or SAG0083_RS118765
   MetaNetX MNXR4588

15. Rhamnulose-1-phosphate aldolase (xylulose-1-phosphate), EC 4.1.2.19
   L-Xylulose 1-phosphate → Dihydroxyacetone phosphate + glycolaldehyde  (cytosol)
   Genes: SAG0083_RS118710
   MetaNetX MNXR55400

16. UDP galactose:undecaprenyl-phosphate galactose phosphotransferase
   Undecaprenyl phosphate + UDP-D-galactose(2-) ⇌ alpha-D-Galactosyl-diphosphoundecaprenol + UMP  (cytosol)
   Genes: SAG0083_RS113950

17. UDP-glucose 4,6-hydro-lyase (UDP-4-dehydro-6-deoxy-D-glucose-forming)
   UDPglucose ⇌ H2O + UDP-4-dehydro-6-deoxy-D-glucose  (cytosol)
   Genes: SAG0083_RS117755 or WP_000426045.1

18. xylose isomerase, EC 5.3.1.5
   aldehydo-D-xylose ⇌ D-xylulose  (cytosol)
   Genes: SAG0083_RS114910 or QOR44_RS02235
   MetaNetX MNXR93714